# Metabolic pathways - Anaerocellum danielii (part 2 of 5)
KEGG pathway cdan01100
Organism: Anaerocellum danielii (Prokaryotes > Bacteria > other Bacillota > Anaerocellum)
Projected from a reference pathway through KEGG orthologs, so not all of it need apply to this organism.

## Glycogen biosynthesis, glucose-1P => glycogen/starch (module M00854, complete in this genome)
Step 3: From the substrate of step 1: D-Glucose 1-phosphate <=> ADP-glucose. ATP + D-Glucose 1-phosphate <=> Diphosphate + ADP-glucose (R00948, EC 2.7.7.27). Catalysed by glucose-1-phosphate adenylyltransferase: glgD (SOJ16_000527), SOJ16_000528.
Step 4: ADP-glucose <=> Amylose. ADP-glucose + Amylose <=> ADP + Amylose (R02421, EC 2.4.1.21). Catalysed by starch synthase: glgA (SOJ16_000526).
Step 5: Amylose <=> Starch (R02110, EC 2.4.1.18). Catalysed by 1,4-alpha-glucan branching enzyme: glgB (SOJ16_000529).

## Lipoic acid biosynthesis, plants and bacteria, octanoyl-ACP => dihydrolipoyl-E2/H (module M00881, complete in this genome)
Step 1: Octanoyl-[acp] <=> [Lipoyl-carrier protein E2]-N6-octanoyl-L-lysine. Octanoyl-[acp] + Lipoyl-carrier protein E2 <=> [Lipoyl-carrier protein E2]-N6-octanoyl-L-lysine + Acyl-carrier protein (R12427, EC 2.3.1.181). Catalysed by lipoyl(octanoyl) transferase: lipB (SOJ16_000687).
Step 2: [Lipoyl-carrier protein E2]-N6-octanoyl-L-lysine <=> Enzyme N6-(dihydrolipoyl)lysine. [Lipoyl-carrier protein E2]-N6-octanoyl-L-lysine + [Fe-S] cluster scaffold protein carrying a [4Fe-4S]2+ cluster + 2 S-Adenosyl-L-methionine + 2 Reduced [2Fe-2S] ferredoxin + 8 H+ <=> Enzyme N6-(dihydrolipoyl)lysine + [Fe-S] cluster scaffold protein + 2 Hydrogen sulfide + 4 Fe2+ + 2 L-Methionine + 2 5'-Deoxyadenosine + 2 Oxidized [2Fe-2S] ferredoxin (R12423, EC 2.8.1.8). Catalysed by lipoyl synthase: lipA (SOJ16_000688).
Step 3: From the substrate of step 1: Octanoyl-[acp] <=> [Glycine cleavage system H]-N6-octanoyl-L-lysine. Octanoyl-[acp] + Glycine cleavage system H <=> [Glycine cleavage system H]-N6-octanoyl-L-lysine + Acyl-carrier protein (R12428, EC 2.3.1.181). Catalysed by lipoyl(octanoyl) transferase: lipB.
Step 4: [Glycine cleavage system H]-N6-octanoyl-L-lysine <=> Dihydrolipoylprotein. [Glycine cleavage system H]-N6-octanoyl-L-lysine + [Fe-S] cluster scaffold protein carrying a [4Fe-4S]2+ cluster + 2 S-Adenosyl-L-methionine + 2 Reduced [2Fe-2S] ferredoxin + 8 H+ <=> Dihydrolipoylprotein + [Fe-S] cluster scaffold protein + 2 Hydrogen sulfide + 4 Fe2+ + 2 L-Methionine + 2 5'-Deoxyadenosine + 2 Oxidized [2Fe-2S] ferredoxin (R12424, EC 2.8.1.8). Catalysed by lipoyl synthase: lipA.

## Proline biosynthesis, glutamate => proline (module M00015, complete in this genome)
Step 1: L-Glutamate <=> L-Glutamyl 5-phosphate. ATP + L-Glutamate <=> ADP + L-Glutamyl 5-phosphate (R00239, EC 2.7.2.11). Catalysed by glutamate 5-kinase: proB (SOJ16_001613).
Step 2: L-Glutamyl 5-phosphate <=> L-Glutamate 5-semialdehyde. L-Glutamate 5-semialdehyde + Orthophosphate + NADP+ <=> L-Glutamyl 5-phosphate + NADPH + H+ (R03313, EC 1.2.1.41). Catalysed by glutamate-5-semialdehyde dehydrogenase: SOJ16_001612.
Step 3: L-Glutamate 5-semialdehyde <=> (S)-1-Pyrroline-5-carboxylate. L-Glutamate 5-semialdehyde <=> (S)-1-Pyrroline-5-carboxylate + H2O (R03314). Non-enzymatic.
Step 4: (S)-1-Pyrroline-5-carboxylate <=> L-Proline. L-Proline + NADP+ <=> (S)-1-Pyrroline-5-carboxylate + NADPH + H+ (R01251, EC 1.5.1.2). Catalysed by pyrroline-5-carboxylate reductase: proC (SOJ16_001297).

## Pyruvate oxidation, pyruvate => acetyl-CoA (module M00307, complete in this genome)
Step 1: Pyruvate + Thiamin diphosphate => 2-(alpha-Hydroxyethyl)thiamine diphosphate. Pyruvate + Thiamin diphosphate <=> 2-(alpha-Hydroxyethyl)thiamine diphosphate + CO2 (R00014, EC 2.2.1.6). Catalysed by acetolactate synthase I/II/III large subunit: ilvB; acetolactate synthase I/III small subunit: ilvN.
Step 2: 2-(alpha-Hydroxyethyl)thiamine diphosphate + Enzyme N6-(lipoyl)lysine => [Dihydrolipoyllysine-residue acetyltransferase] S-acetyldihydrolipoyllysine + Thiamin diphosphate. Reaction R03270. No gene is listed for this step.
Step 3: [Dihydrolipoyllysine-residue acetyltransferase] S-acetyldihydrolipoyllysine => Acetyl-CoA + Enzyme N6-(dihydrolipoyl)lysine. Acetyl-CoA + Enzyme N6-(dihydrolipoyl)lysine <=> CoA + [Dihydrolipoyllysine-residue acetyltransferase] S-acetyldihydrolipoyllysine (R02569, EC 2.3.1.12). Catalysed by pyruvate dehydrogenase E2 component (dihydrolipoyllysine-residue acetyltransferase): SOJ16_000689.
  Alternative to steps 1-3: Pyruvate <=> Acetyl-CoA. Pyruvate + CoA + NAD+ <=> Acetyl-CoA + CO2 + NADH + H+ (R00209, EC 1.2.1.104). Catalysed by dihydrolipoyl dehydrogenase: SOJ16_000691; pyruvate dehydrogenase E2 component (dihydrolipoyllysine-residue acetyltransferase): SOJ16_000689. Alternatively: 2 Reduced ferredoxin + Acetyl-CoA + CO2 + 2 H+ <=> 2 Oxidized ferredoxin + Pyruvate + CoA (R01196, EC 1.2.7.1, 1.2.7.11). Catalysed by pyruvate ferredoxin oxidoreductase alpha subunit: porA (SOJ16_000875), SOJ16_001691; pyruvate ferredoxin oxidoreductase beta subunit: SOJ16_000876; pyruvate ferredoxin oxidoreductase delta subunit: SOJ16_000874; pyruvate ferredoxin oxidoreductase gamma subunit: SOJ16_000873, SOJ16_001692; 2-oxoglutarate/2-oxoacid ferredoxin oxidoreductase subunit alpha: SOJ16_001048; 2-oxoglutarate/2-oxoacid ferredoxin oxidoreductase subunit beta: SOJ16_001049.
Step 4: Enzyme N6-(dihydrolipoyl)lysine <=> Enzyme N6-(lipoyl)lysine. Enzyme N6-(dihydrolipoyl)lysine + NAD+ <=> Enzyme N6-(lipoyl)lysine + NADH + H+ (R07618, EC 1.8.1.4). Catalysed by dihydrolipoyl dehydrogenase: SOJ16_000691.

## Arginine biosynthesis, ornithine => arginine (module M00844, complete in this genome)
Step 1: Carbamoyl phosphate + L-Ornithine <=> L-Citrulline. Carbamoyl phosphate + L-Ornithine <=> Orthophosphate + L-Citrulline (R01398, EC 2.1.3.3). Catalysed by ornithine carbamoyltransferase: argF (SOJ16_001518).
Step 2: L-Citrulline + L-Aspartate <=> N-(L-Arginino)succinate. ATP + L-Citrulline + L-Aspartate <=> AMP + Diphosphate + N-(L-Arginino)succinate (R01954, EC 6.3.4.5). Catalysed by argininosuccinate synthase: SOJ16_001206.
Step 3: N-(L-Arginino)succinate <=> L-Arginine + Fumarate. N-(L-Arginino)succinate <=> Fumarate + L-Arginine (R01086, EC 4.3.2.1). Catalysed by argininosuccinate lyase: argH (SOJ16_001205).

## GDP-Man biosynthesis, Fru-6P => GDP-Man (module M01000, complete in this genome)
Step 1: D-Fructose 6-phosphate <=> D-Mannose 6-phosphate. D-Mannose 6-phosphate <=> D-Fructose 6-phosphate (R00772, EC 5.3.1.8). Catalysed by glucose/mannose-6-phosphate isomerase: SOJ16_000599.
Step 2: D-Mannose 6-phosphate <=> D-Mannose 1-phosphate (R01818, EC 5.4.2.8). Catalysed by mannose-1-phosphate guanylyltransferase / phosphomannomutase: SOJ16_000235.
Step 3: D-Mannose 1-phosphate <=> GDP-mannose. GTP + D-Mannose 1-phosphate <=> Diphosphate + GDP-mannose (R00885, EC 2.7.7.13). Catalysed by mannose-1-phosphate guanylyltransferase: SOJ16_000341, SOJ16_001432; mannose-1-phosphate guanylyltransferase / phosphomannomutase: SOJ16_000235.

## Cysteine biosynthesis, serine => cysteine (module M00021, complete in this genome)
Step 1: L-Serine <=> O-Acetyl-L-serine. L-Serine + Acetyl-CoA <=> O-Acetyl-L-serine + CoA (R00586, EC 2.3.1.30). Catalysed by serine O-acetyltransferase: epsC (SOJ16_002362).
Step 2: O-Acetyl-L-serine + Hydrogen sulfide <=> L-Cysteine. O-Acetyl-L-serine + Hydrogen sulfide <=> L-Cysteine + Acetate (R00897, EC 2.5.1.47). Catalysed by cysteine synthase: cysK (SOJ16_001113), cysK (SOJ16_001582).

## UDP-Gal biosynthesis, Gal => UDP-Gal (module M00554, complete in this genome)
Step 1: alpha-D-Galactose <=> alpha-D-Galactose 1-phosphate. ATP + alpha-D-Galactose <=> ADP + alpha-D-Galactose 1-phosphate (R01092, EC 2.7.1.6). Catalysed by galactokinase: SOJ16_000920.
Step 2: alpha-D-Galactose 1-phosphate <=> UDP-alpha-D-galactose. UDP-glucose + alpha-D-Galactose 1-phosphate <=> D-Glucose 1-phosphate + UDP-alpha-D-galactose (R00955, EC 2.7.7.12). Catalysed by UDPglucose--hexose-1-phosphate uridylyltransferase: galT (SOJ16_000919).

## Phosphate acetyltransferase-acetate kinase pathway, acetyl-CoA => acetate (module M00579, complete in this genome)
Step 1: Acetyl-CoA <=> Acetyl phosphate. Acetyl-CoA + Orthophosphate <=> CoA + Acetyl phosphate (R00230, EC 2.3.1.8). Catalysed by phosphate acetyltransferase: pta (SOJ16_001459).
Step 2: Acetyl phosphate <=> Acetate. ATP + Acetate <=> ADP + Acetyl phosphate (R00315, EC 2.7.2.1). Catalysed by acetate kinase: SOJ16_001458.

## GDP-L-Fuc biosynthesis, GDP-Man => GDP-L-Fuc (module M01016, complete in this genome)
Step 1: GDP-mannose <=> GDP-4-dehydro-6-deoxy-D-mannose. GDP-mannose <=> GDP-4-dehydro-6-deoxy-D-mannose + H2O (R00888, EC 4.2.1.47). Catalysed by GDPmannose 4,6-dehydratase: gmd (SOJ16_002399).
Step 2: GDP-4-dehydro-6-deoxy-D-mannose <=> GDP-L-fucose. GDP-L-fucose + NADP+ <=> GDP-4-dehydro-6-deoxy-D-mannose + NADPH + H+ (R05692, EC 1.1.1.271). Catalysed by GDP-L-fucose synthase: SOJ16_002398.

## Tetrahydrofolate biosynthesis, GTP => THF (module M00126, partly present)
Step 1: GTP <=> Formamidopyrimidine nucleoside triphosphate. Reaction R00428 (folE2), as in step 1 of module M00988.
Step 2: Formamidopyrimidine nucleoside triphosphate <=> 2,5-Diaminopyrimidine nucleoside triphosphate. Reaction R05046 (folE2), as in step 2 of module M00988.
Step 3: 2,5-Diaminopyrimidine nucleoside triphosphate <=> 2,5-Diamino-6-(5'-triphosphoryl-3',4'-trihydroxy-2'-oxopentyl)-amino-4-oxopyrimidine. Reaction R05048 (folE2), as in step 3 of module M00988.
Step 4: 2,5-Diamino-6-(5'-triphosphoryl-3',4'-trihydroxy-2'-oxopentyl)-amino-4-oxopyrimidine <=> 7,8-Dihydroneopterin 3'-triphosphate. Reaction R04639 (folE2), as in step 4 of module M00988.
Step 5: 7,8-Dihydroneopterin 3'-triphosphate <=> Dihydroneopterin phosphate. Reaction R04638. No gene is listed for this step.
Step 6: Dihydroneopterin phosphate <=> 7,8-Dihydroneopterin. Reaction R04621. No gene is listed for this step.
  Alternative to steps 5-6: 7,8-Dihydroneopterin 3'-triphosphate <=> 7,8-Dihydroneopterin. 7,8-Dihydroneopterin 3'-triphosphate + 3 H2O <=> 7,8-Dihydroneopterin + 3 Orthophosphate (R04620, EC 3.1.3.1). Catalysed by alkaline phosphatase: SOJ16_002745.
Step 7: 7,8-Dihydroneopterin <=> 6-(Hydroxymethyl)-7,8-dihydropterin. Reaction R03504. No gene is listed for this step.
Step 8: 6-(Hydroxymethyl)-7,8-dihydropterin <=> 6-Hydroxymethyl-7,8-dihydropterin diphosphate. ATP + 6-(Hydroxymethyl)-7,8-dihydropterin <=> AMP + 6-Hydroxymethyl-7,8-dihydropterin diphosphate (R03503, EC 2.7.6.3). Catalysed by 2-amino-4-hydroxy-6-hydroxymethyldihydropteridine diphosphokinase: folK (SOJ16_000208).
Step 9: From the product of step 7: 6-(Hydroxymethyl)-7,8-dihydropterin <=> Dihydropteroate. 6-(Hydroxymethyl)-7,8-dihydropterin + 4-Aminobenzoate <=> Dihydropteroate + H2O (R03066, EC 2.5.1.15). Catalysed by dihydropteroate synthase: folP (SOJ16_000206).
Step 10: From the product of step 8: 6-Hydroxymethyl-7,8-dihydropterin diphosphate <=> Dihydropteroate. 6-Hydroxymethyl-7,8-dihydropterin diphosphate + 4-Aminobenzoate <=> Diphosphate + Dihydropteroate (R03067, EC 2.5.1.15). Catalysed by dihydropteroate synthase: folP.
Step 11: Dihydropteroate <=> Dihydrofolate. ATP + Dihydropteroate + L-Glutamate <=> ADP + Orthophosphate + Dihydrofolate (R02237, EC 6.3.2.12, 6.3.2.17). Catalysed by dihydrofolate synthase / folylpolyglutamate synthase: SOJ16_001455.
Step 12: Dihydrofolate <=> Tetrahydrofolate. Reaction R00936 or R00939. No gene is listed for this step.

## Lysine biosynthesis, succinyl-DAP pathway, aspartate => lysine (module M00016, partly present)
Step 1: L-Aspartate <=> 4-Phospho-L-aspartate. Reaction R00480 (SOJ16_001960), as in step 1 of module M00527.
Step 2: 4-Phospho-L-aspartate <=> L-Aspartate 4-semialdehyde. Reaction R02291 (SOJ16_001082), as in step 2 of module M00527.
Step 3: L-Aspartate 4-semialdehyde <=> (2S,4S)-4-Hydroxy-2,3,4,5-tetrahydrodipicolinate. Reaction R10147 (dapA), as in step 3 of module M00527.
Step 4: (2S,4S)-4-Hydroxy-2,3,4,5-tetrahydrodipicolinate <=> 2,3,4,5-Tetrahydrodipicolinate. Reaction R04198 (dapB), as in step 4 of module M00527. Alternatively: Reaction R04199 (dapB), as in step 4 of module M00527.
Step 5: 2,3,4,5-Tetrahydrodipicolinate <=> N-Succinyl-2-L-amino-6-oxoheptanedioate. Reaction R04365. No gene is listed for this step.
Step 6: N-Succinyl-2-L-amino-6-oxoheptanedioate <=> N-Succinyl-LL-2,6-diaminoheptanedioate. N-Succinyl-LL-2,6-diaminoheptanedioate + 2-Oxoglutarate <=> N-Succinyl-2-L-amino-6-oxoheptanedioate + L-Glutamate (R04475, EC 2.6.1.17). Catalysed by acetylornithine/N-succinyldiaminopimelate aminotransferase: SOJ16_001835.
Step 7: N-Succinyl-LL-2,6-diaminoheptanedioate <=> LL-2,6-Diaminoheptanedioate. N-Succinyl-LL-2,6-diaminoheptanedioate + H2O <=> Succinate + LL-2,6-Diaminoheptanedioate (R02734, EC 3.5.1.18). Catalysed by succinyl-diaminopimelate desuccinylase: pepV (SOJ16_000370).
Step 8: LL-2,6-Diaminoheptanedioate <=> meso-2,6-Diaminoheptanedioate. Reaction R02735 (dapF), as in step 6 of module M00527.
Step 9: meso-2,6-Diaminoheptanedioate <=> L-Lysine. Reaction R00451 (lysA), as in step 7 of module M00527.

## Reductive pentose phosphate cycle (Calvin cycle) (module M00165, partly present)
Step 1: CO2 + D-Ribulose 1,5-bisphosphate <=> 3-Phospho-D-glycerate. Reaction R00024. No gene is listed for this step.
Step 2: 3-Phospho-D-glycerate <=> 3-Phospho-D-glyceroyl phosphate. Reaction R01512 (tpiA), as in step 7 of module M00001.
Step 3: 3-Phospho-D-glyceroyl phosphate <=> D-Glyceraldehyde 3-phosphate. Reaction R01061 (gap), as in step 6 of module M00001.
Step 4: D-Glyceraldehyde 3-phosphate <=> Glycerone phosphate. Reaction R01015 (tpiA), as in step 5 of module M00001.
Step 5: D-Glyceraldehyde 3-phosphate + Glycerone phosphate <=> D-Fructose 1,6-bisphosphate. Reaction R01068 (fba, SOJ16_002183, SOJ16_002516), as in step 4 of module M00001.
Step 6: D-Fructose 1,6-bisphosphate <=> D-Fructose 6-phosphate. Reaction R00762. No gene is listed for this step.
Step 7: D-Fructose 6-phosphate + D-Glyceraldehyde 3-phosphate <=> D-Erythrose 4-phosphate + D-Xylulose 5-phosphate (R01067, EC 2.2.1.1). Catalysed by transketolase: SOJ16_002159, SOJ16_002160, SOJ16_002456.
Step 8: D-Erythrose 4-phosphate + Glycerone phosphate <=> Sedoheptulose 1,7-bisphosphate. Sedoheptulose 1,7-bisphosphate <=> Glycerone phosphate + D-Erythrose 4-phosphate (R01829, EC 4.1.2.13). Catalysed by fructose-bisphosphate aldolase, class II: fba, SOJ16_002183, SOJ16_002516.
Step 9: From the product of step 7: D-Erythrose 4-phosphate + D-Fructose 6-phosphate <=> Sedoheptulose 7-phosphate + D-Glyceraldehyde 3-phosphate. Sedoheptulose 7-phosphate + D-Glyceraldehyde 3-phosphate <=> D-Erythrose 4-phosphate + D-Fructose 6-phosphate (R08575, EC 2.2.1.2). Catalysed by transaldolase: fsa (SOJ16_001450).
Step 10: From the product of step 8: Sedoheptulose 1,7-bisphosphate <=> Sedoheptulose 7-phosphate. Reaction R01845. No gene is listed for this step.
Step 11: Sedoheptulose 7-phosphate + D-Glyceraldehyde 3-phosphate <=> D-Ribose 5-phosphate + D-Xylulose 5-phosphate (R01641, EC 2.2.1.1). Catalysed by transketolase: SOJ16_002159, SOJ16_002160, SOJ16_002456.
Step 12: D-Ribose 5-phosphate <=> D-Ribulose 5-phosphate (R01056, EC 5.3.1.6). Catalysed by ribose 5-phosphate isomerase B: rpiB (SOJ16_000614).
Step 13: From the product of step 11: D-Xylulose 5-phosphate <=> D-Ribulose 5-phosphate. Reaction R01529. No gene is listed for this step.
Step 14: D-Ribulose 5-phosphate <=> D-Ribulose 1,5-bisphosphate. Reaction R01523. No gene is listed for this step.

## Riboflavin biosynthesis, plants and bacteria, GTP => riboflavin/FMN/FAD (module M00125, partly present)
Step 1: GTP <=> 2,5-Diamino-6-(5-phospho-D-ribosylamino)pyrimidin-4(3H)-one. GTP + 4 H2O <=> Formate + 2,5-Diamino-6-(5-phospho-D-ribosylamino)pyrimidin-4(3H)-one + 2 Orthophosphate (R00425, EC 3.5.4.25). Catalysed by 3,4-dihydroxy 2-butanone 4-phosphate synthase / GTP cyclohydrolase II: ribB (SOJ16_000535).
Step 2: 2,5-Diamino-6-(5-phospho-D-ribosylamino)pyrimidin-4(3H)-one <=> 5-Amino-6-(5'-phosphoribosylamino)uracil. 2,5-Diamino-6-(5-phospho-D-ribosylamino)pyrimidin-4(3H)-one + H2O <=> 5-Amino-6-(5'-phosphoribosylamino)uracil + Ammonia (R03459, EC 3.5.4.26). Catalysed by diaminohydroxyphosphoribosylaminopyrimidine deaminase / 5-amino-6-(5-phosphoribosylamino)uracil reductase: ribD (SOJ16_000537).
Step 3: 5-Amino-6-(5'-phosphoribosylamino)uracil <=> 5-Amino-6-(5'-phospho-D-ribitylamino)uracil. 5-Amino-6-(5'-phospho-D-ribitylamino)uracil + NADP+ <=> 5-Amino-6-(5'-phosphoribosylamino)uracil + NADPH + H+ (R03458, EC 1.1.1.193). Catalysed by diaminohydroxyphosphoribosylaminopyrimidine deaminase / 5-amino-6-(5-phosphoribosylamino)uracil reductase: ribD.
Step 4: 5-Amino-6-(5'-phospho-D-ribitylamino)uracil <=> 5-Amino-6-(1-D-ribitylamino)uracil. Reaction R07280. No gene is listed for this step.
Step 5: New starting compound: D-Ribulose 5-phosphate <=> L-3,4-Dihydroxybutan-2-one 4-phosphate. D-Ribulose 5-phosphate <=> L-3,4-Dihydroxybutan-2-one 4-phosphate + Formate (R07281, EC 4.1.99.12). Catalysed by 3,4-dihydroxy 2-butanone 4-phosphate synthase / GTP cyclohydrolase II: ribB.
Step 6: 5-Amino-6-(1-D-ribitylamino)uracil + L-3,4-Dihydroxybutan-2-one 4-phosphate <=> 6,7-Dimethyl-8-(D-ribityl)lumazine. 5-Amino-6-(1-D-ribitylamino)uracil + L-3,4-Dihydroxybutan-2-one 4-phosphate <=> 6,7-Dimethyl-8-(D-ribityl)lumazine + 2 H2O + Orthophosphate (R04457, EC 2.5.1.78). Catalysed by 6,7-dimethyl-8-ribityllumazine synthase: ribE (SOJ16_000534).
Step 7: 6,7-Dimethyl-8-(D-ribityl)lumazine <=> Riboflavin. 2 6,7-Dimethyl-8-(D-ribityl)lumazine <=> Riboflavin + 5-Amino-6-(1-D-ribitylamino)uracil (R00066, EC 2.5.1.9). Catalysed by riboflavin synthase: SOJ16_000536.
Step 8: Riboflavin <=> FMN. ATP + Riboflavin <=> ADP + FMN (R00549, EC 2.7.1.26). Catalysed by riboflavin kinase / FMN adenylyltransferase: SOJ16_001007.
Step 9: FMN <=> FAD. ATP + FMN <=> Diphosphate + FAD (R00161, EC 2.7.7.2). Catalysed by riboflavin kinase / FMN adenylyltransferase: SOJ16_001007.

## Gluconeogenesis, oxaloacetate => fructose-6P (module M00003, partly present)
Step 1: Oxaloacetate <=> Phosphoenolpyruvate. GTP + Oxaloacetate <=> GDP + Phosphoenolpyruvate + CO2 (R00431, EC 4.1.1.32). Catalysed by phosphoenolpyruvate carboxykinase (GTP): SOJ16_000339. Alternatively: ITP + Oxaloacetate <=> IDP + Phosphoenolpyruvate + CO2 (R00726, EC 4.1.1.32). Catalysed by phosphoenolpyruvate carboxykinase (GTP): SOJ16_000339.
Step 2: Phosphoenolpyruvate <=> 2-Phospho-D-glycerate. Reaction R00658 (eno), as in step 9 of module M00001.
Step 3: 2-Phospho-D-glycerate <=> 3-Phospho-D-glycerate. Reaction R01518 (gpmI), as in step 8 of module M00001.
Step 4: 3-Phospho-D-glycerate <=> 3-Phospho-D-glyceroyl phosphate. Reaction R01512 (tpiA), as in step 7 of module M00001.
Step 5: 3-Phospho-D-glyceroyl phosphate <=> D-Glyceraldehyde 3-phosphate. Reaction R01061 (gap), as in step 6 of module M00001.
Step 6: D-Glyceraldehyde 3-phosphate <=> Glycerone phosphate. Reaction R01015 (tpiA), as in step 5 of module M00001.
Step 7: Glycerone phosphate + D-Glyceraldehyde 3-phosphate <=> D-Fructose 1,6-bisphosphate. Reaction R01068 (fba, SOJ16_002183, SOJ16_002516), as in step 4 of module M00001.
Step 8: D-Fructose 1,6-bisphosphate <=> D-Fructose 6-phosphate. Reaction R00762. No gene is listed for this step.

## Citrate cycle (TCA cycle, Krebs cycle) (module M00009, partly present)
Step 1: Acetyl-CoA + Oxaloacetate <=> Citrate. Reaction R00351 (SOJ16_000470, SOJ16_000485, SOJ16_002340), as in step 1 of module M00010.
Step 2: Citrate <=> Isocitrate. Reaction R01325 (SOJ16_000489), as in step 2 of module M00010. Then: Reaction R01900 (SOJ16_000489), as in step 2 of module M00010. Alternatively: Reaction R01324 (SOJ16_000489), as in step 2 of module M00010.
Step 3: Isocitrate <=> 2-Oxoglutarate. Reaction R00709 (SOJ16_000490), as in step 3 of module M00010.
Step 4: 2-Oxoglutarate + Enzyme N6-(lipoyl)lysine => [Dihydrolipoyllysine-residue succinyltransferase] S-succinyldihydrolipoyllysine. Reaction R00621 then R03316 or R01700. No gene is listed for this step.
Step 5: [Dihydrolipoyllysine-residue succinyltransferase] S-succinyldihydrolipoyllysine => Succinyl-CoA + Enzyme N6-(dihydrolipoyl)lysine. Reaction R02570. No gene is listed for this step.
Step 6: Enzyme N6-(dihydrolipoyl)lysine <=> Enzyme N6-(lipoyl)lysine. Reaction R07618 (SOJ16_000691), as in step 4 of module M00307.
  Alternative to steps 4-5: 2-Oxoglutarate <=> Succinyl-CoA. 2 Reduced ferredoxin + Succinyl-CoA + CO2 + 2 H+ <=> 2 Oxidized ferredoxin + 2-Oxoglutarate + CoA (R01197, EC 1.2.7.11, 1.2.7.3). Catalysed by 2-oxoglutarate/2-oxoacid ferredoxin oxidoreductase subunit alpha: SOJ16_001048; 2-oxoglutarate/2-oxoacid ferredoxin oxidoreductase subunit beta: SOJ16_001049; 2-oxoglutarate ferredoxin oxidoreductase subunit delta: SOJ16_001047; 2-oxoglutarate ferredoxin oxidoreductase subunit gamma: SOJ16_001050.
Step 7: Succinyl-CoA <=> Succinate. Reaction R00405 or R00432 or R00727 or R10343. No gene is listed for this step.
Step 8: Succinate <=> Fumarate. Reaction R02164. No gene is listed for this step.
Step 9: Fumarate <=> (S)-Malate. (S)-Malate <=> Fumarate + H2O (R01082, EC 4.2.1.2). Catalysed by fumarate hydratase subunit beta: SOJ16_000462.
Step 10: (S)-Malate <=> Oxaloacetate. Reaction R00342 or R00361. No gene is listed for this step.

## Methionine biosynthesis, aspartate => homoserine => methionine (module M00017, partly present)
Step 1: L-Aspartate <=> 4-Phospho-L-aspartate. Reaction R00480 (SOJ16_001960), as in step 1 of module M00527.
Step 2: 4-Phospho-L-aspartate <=> L-Aspartate 4-semialdehyde. Reaction R02291 (SOJ16_001082), as in step 2 of module M00527.
Step 3: L-Aspartate 4-semialdehyde <=> L-Homoserine. Reaction R01773 (SOJ16_001958), as in step 3 of module M00018. Alternatively: Reaction R01775 (SOJ16_001958), as in step 3 of module M00018.
Step 4: L-Homoserine <=> O-Succinyl-L-homoserine. Succinyl-CoA + L-Homoserine <=> CoA + O-Succinyl-L-homoserine (R01777, EC 2.3.1.46). Catalysed by homoserine O-acetyltransferase/O-succinyltransferase: SOJ16_001073.
Step 5: O-Succinyl-L-homoserine <=> L-Cystathionine. Reaction R03260. No gene is listed for this step.
Step 6: From the product of step 3: L-Homoserine <=> O-Phospho-L-homoserine. Reaction R01771 (thrB), as in step 4 of module M00018.
Step 7: O-Phospho-L-homoserine <=> L-Cystathionine. Reaction R13363. No gene is listed for this step.
Step 8: L-Cystathionine <=> L-Homocysteine. Reaction R01286. No gene is listed for this step.
Step 9: L-Homocysteine <=> L-Methionine. 5-Methyltetrahydrofolate + L-Homocysteine <=> Tetrahydrofolate + L-Methionine (R00946, EC 2.1.1.13). Catalysed by 5-methyltetrahydrofolate--homocysteine methyltransferase: SOJ16_000736; methionine synthase / methylenetetrahydrofolate reductase (NADH): SOJ16_000301. Alternatively: 5-Methyltetrahydropteroyltri-L-glutamate + L-Homocysteine <=> Tetrahydropteroyltri-L-glutamate + L-Methionine (R04405, EC 2.1.1.14). Catalysed by 5-methyltetrahydropteroyltriglutamate--homocysteine methyltransferase: metE (SOJ16_002537).

## Thiamine biosynthesis, prokaryotes, AIR (+ DXP/tyrosine) => TMP/TPP (module M00127, partly present)
Step 1: Sulfur-carrier protein <=> Adenylyl-[sulfur-carrier protein]. Sulfur-carrier protein + ATP <=> Adenylyl-[sulfur-carrier protein] + Diphosphate (R07459, EC 2.7.7.73). Catalysed by sulfur carrier protein ThiS adenylyltransferase: thiF (SOJ16_000321).
Step 2: Adenylyl-[sulfur-carrier protein] <=> Thiocarboxy-[sulfur-carrier protein]. [Enzyme]-S-sulfanylcysteine + Adenylyl-[sulfur-carrier protein] + Reduced acceptor <=> AMP + Thiocarboxy-[sulfur-carrier protein] + [Enzyme]-cysteine + Acceptor (R07461, EC 2.8.1.4). Catalysed by tRNA uracil 4-sulfurtransferase: thiI (SOJ16_001522).
Step 3: New starting compound: L-Tyrosine <=> Iminoglycine. L-Tyrosine + S-Adenosyl-L-methionine + Reduced acceptor <=> Iminoglycine + 4-Cresol + 5'-Deoxyadenosine + L-Methionine + Acceptor (R10246, EC 4.1.99.19). Catalysed by 2-iminoacetate synthase: hydG (SOJ16_000176), thiH (SOJ16_000320).
Step 4: 1-Deoxy-D-xylulose 5-phosphate + Iminoglycine + Thiocarboxy-[sulfur-carrier protein] <=> 2-[(2R,5Z)-2-Carboxy-4-methylthiazol-5(2H)-ylidene]ethyl phosphate. 1-Deoxy-D-xylulose 5-phosphate + Iminoglycine + Thiocarboxy-[sulfur-carrier protein] <=> 2-[(2R,5Z)-2-Carboxy-4-methylthiazol-5(2H)-ylidene]ethyl phosphate + Sulfur-carrier protein + 2 H2O (R10247, EC 2.8.1.10). Catalysed by thiazole synthase: SOJ16_000319.
Step 5: 2-[(2R,5Z)-2-Carboxy-4-methylthiazol-5(2H)-ylidene]ethyl phosphate <=> 2-(2-Carboxy-4-methylthiazol-5-yl)ethyl phosphate. Reaction R09977. No gene is listed for this step.
Step 6: New starting compound: Aminoimidazole ribotide <=> 4-Amino-2-methyl-5-(phosphooxymethyl)pyrimidine. Aminoimidazole ribotide + S-Adenosyl-L-methionine <=> 4-Amino-2-methyl-5-(phosphooxymethyl)pyrimidine + 5'-Deoxyadenosine + L-Methionine + Formate + CO (R03472, EC 4.1.99.17). Catalysed by phosphomethylpyrimidine synthase: thiC (SOJ16_000323).
Step 7: 4-Amino-2-methyl-5-(phosphooxymethyl)pyrimidine <=> 4-Amino-5-hydroxymethyl-2-methylpyrimidine diphosphate. ATP + 4-Amino-2-methyl-5-(phosphooxymethyl)pyrimidine <=> ADP + 4-Amino-5-hydroxymethyl-2-methylpyrimidine diphosphate (R04509, EC 2.7.4.7). Catalysed by hydroxymethylpyrimidine/phosphomethylpyrimidine kinase: thiD (SOJ16_000324).
Step 8: 4-Amino-5-hydroxymethyl-2-methylpyrimidine diphosphate + 2-(2-Carboxy-4-methylthiazol-5-yl)ethyl phosphate <=> Thiamin monophosphate. 4-Amino-5-hydroxymethyl-2-methylpyrimidine diphosphate + 2-(2-Carboxy-4-methylthiazol-5-yl)ethyl phosphate <=> Thiamin monophosphate + Diphosphate + CO2 (R10712, EC 2.5.1.3). Catalysed by thiamine-phosphate pyrophosphorylase: thiE (SOJ16_000322).
Step 9: Thiamin monophosphate <=> Thiamin diphosphate. Reaction R00617. No gene is listed for this step.

## De novo pyrimidine biosynthesis, glutamine (+ PRPP) => UMP (module M00051, partly present)
Step 1: L-Glutamine <=> Carbamoyl phosphate. 2 ATP + L-Glutamine + HCO3- + H2O <=> 2 ADP + Orthophosphate + L-Glutamate + Carbamoyl phosphate (R00575, EC 6.3.5.5). Catalysed by carbamoyl-phosphate synthase large subunit: carB (SOJ16_001330), carB (SOJ16_001517); carbamoyl-phosphate synthase small subunit: carA (SOJ16_001516).
Step 2: Carbamoyl phosphate <=> N-Carbamoyl-L-aspartate. Carbamoyl phosphate + L-Aspartate <=> Orthophosphate + N-Carbamoyl-L-aspartate (R01397, EC 2.1.3.2). Catalysed by aspartate carbamoyltransferase catalytic subunit: SOJ16_001327.
Step 3: N-Carbamoyl-L-aspartate <=> (S)-Dihydroorotate. (S)-Dihydroorotate + H2O <=> N-Carbamoyl-L-aspartate (R01993, EC 3.5.2.3). Catalysed by dihydroorotase: SOJ16_001328.
Step 4: (S)-Dihydroorotate <=> Orotate. (S)-Dihydroorotate + Fumarate <=> Orotate + Succinate (R01867, EC 1.3.98.1). Catalysed by dihydroorotate dehydrogenase (fumarate): SOJ16_002199. Alternatively: (S)-Dihydroorotate + NAD+ <=> Orotate + H+ + NADH (R01869, EC 1.3.1.14). Catalysed by dihydroorotate dehydrogenase electron transfer subunit: SOJ16_001331; dihydroorotate dehydrogenase (NAD+) catalytic subunit: SOJ16_001332.
Step 5: Orotate + 5-Phospho-alpha-D-ribose 1-diphosphate <=> Orotidine 5'-phosphate. Orotidine 5'-phosphate + Diphosphate <=> Orotate + 5-Phospho-alpha-D-ribose 1-diphosphate (R01870, EC 2.4.2.10). Catalysed by orotate phosphoribosyltransferase: pyrE (SOJ16_001334).
Step 6: Orotidine 5'-phosphate <=> UMP. Orotidine 5'-phosphate <=> UMP + CO2 (R00965, EC 4.1.1.23). Catalysed by orotidine-5'-phosphate decarboxylase: pyrF (SOJ16_001329).

## C5 isoprenoid biosynthesis, non-mevalonate pathway (module M00096, partly present)
Step 1: D-Glyceraldehyde 3-phosphate + Pyruvate <=> 1-Deoxy-D-xylulose 5-phosphate. Pyruvate + D-Glyceraldehyde 3-phosphate <=> 1-Deoxy-D-xylulose 5-phosphate + CO2 (R05636, EC 2.2.1.7). Catalysed by 1-deoxy-D-xylulose-5-phosphate synthase: dxs (SOJ16_001245).
Step 2: 1-Deoxy-D-xylulose 5-phosphate <=> 2-C-Methyl-D-erythritol 4-phosphate. 2-C-Methyl-D-erythritol 4-phosphate + NADP+ <=> 1-Deoxy-D-xylulose 5-phosphate + NADPH + H+ (R05688, EC 1.1.1.267). Catalysed by 1-deoxy-D-xylulose-5-phosphate reductoisomerase: SOJ16_001810.
Step 3: 2-C-Methyl-D-erythritol 4-phosphate <=> 4-(Cytidine 5'-diphospho)-2-C-methyl-D-erythritol. 2-C-Methyl-D-erythritol 4-phosphate + CTP <=> 4-(Cytidine 5'-diphospho)-2-C-methyl-D-erythritol + Diphosphate (R05633, EC 2.7.7.60). Catalysed by 2-C-methyl-D-erythritol 4-phosphate cytidylyltransferase: ispD (SOJ16_001495).
Step 4: 4-(Cytidine 5'-diphospho)-2-C-methyl-D-erythritol <=> 2-Phospho-4-(cytidine 5'-diphospho)-2-C-methyl-D-erythritol. Reaction R05634. No gene is listed for this step.
Step 5: 2-Phospho-4-(cytidine 5'-diphospho)-2-C-methyl-D-erythritol <=> 2-C-Methyl-D-erythritol 2,4-cyclodiphosphate. 2-Phospho-4-(cytidine 5'-diphospho)-2-C-methyl-D-erythritol <=> 2-C-Methyl-D-erythritol 2,4-cyclodiphosphate + CMP (R05637, EC 4.6.1.12). Catalysed by 2-C-methyl-D-erythritol 2,4-cyclodiphosphate synthase: ispF (SOJ16_001085).
Step 6: 2-C-Methyl-D-erythritol 2,4-cyclodiphosphate <=> 1-Hydroxy-2-methyl-2-butenyl 4-diphosphate. 2-C-Methyl-D-erythritol 2,4-cyclodiphosphate + 2 Reduced ferredoxin <=> 1-Hydroxy-2-methyl-2-butenyl 4-diphosphate + H2O + 2 Oxidized ferredoxin (R08689, EC 1.17.7.1). Catalysed by (E)-4-hydroxy-3-methylbut-2-enyl-diphosphate synthase: ispG (SOJ16_001808). Alternatively: 1-Hydroxy-2-methyl-2-butenyl 4-diphosphate + H2O + Oxidized flavodoxin <=> 2-C-Methyl-D-erythritol 2,4-cyclodiphosphate + Reduced flavodoxin (R10859, EC 1.17.7.3). Catalysed by (E)-4-hydroxy-3-methylbut-2-enyl-diphosphate synthase: ispG.
Step 7: 1-Hydroxy-2-methyl-2-butenyl 4-diphosphate <=> Isopentenyl diphosphate. 1-Hydroxy-2-methyl-2-butenyl 4-diphosphate + 2 Reduced ferredoxin + 2 H+ <=> Isopentenyl diphosphate + 2 Oxidized ferredoxin + H2O (R05884, EC 1.17.7.4). Catalysed by 4-hydroxy-3-methylbut-2-en-1-yl diphosphate reductase: ispH (SOJ16_001284).
Step 8: Isopentenyl diphosphate <=> Dimethylallyl diphosphate. Reaction R01123. No gene is listed for this step.
